panAcidaminococcus_sp_D21 (opencobra/cobratoolbox): Folate metabolism
Organism: Acidaminococcus intestini
20 reactions and 12 genes.

1. 4-amino-4-deoxychorismate synthase, EC 2.6.1.85
   chorismate + L-glutamine => 4-amino-4-deoxychorismate + L-glutamate  (cytosol)
   Genes: 563191.3.peg.977 or 563191.3.peg.977

2. dihydrofolate synthase, EC 6.3.2.12, 6.3.2.17
   ATP + Dihydropteroate + L-glutamate => ADP + 7,8-Dihydrofolate + H+ + phosphate  (cytosol)
   Genes: 563191.3.peg.1040

3. Folylpolyglutamate Synthetase (10Fthf)
   10-Formyltetrahydrofolate + ATP + 4 L-glutamate => 10-formyltetrahydrofolate-[Glu](5) + ADP + 3 H2O + H+ + phosphate  (cytosol)
   Genes: 563191.3.peg.1040

4. TetrahydrofolateL-glutamate gamma-ligase (ADP-forming), EC 6.3.2.17
   ATP + L-glutamate + 5,6,7,8-Tetrahydrofolate => ADP + H+ + phosphate + Tetrahydrofolyl-[Glu](2)  (cytosol)
   Genes: 563191.3.peg.1040

5. Glutamate formiminotransferase (EC 2.1.2.5) @ Glutamate formyltransferase
   5-Formiminotetrahydrofolate + L-glutamate <=> N-Formimidoyl-L-glutamate + H+ + 5,6,7,8-Tetrahydrofolate  (cytosol)
   Genes: 563191.3.peg.1662

6. Formate-Tetrahydrofolate Ligase
   ATP + Formate + 5,6,7,8-Tetrahydrofolate => 10-Formyltetrahydrofolate + ADP + phosphate  (cytosol)
   Genes: 563191.3.peg.1663

7. Methenyltetrahydrofolate Cyclohydrolase, EC 1.5.1.15, 3.5.4.9
   H2O + 5,10-Methenyltetrahydrofolate <=> 10-Formyltetrahydrofolate + H+  (cytosol)
   Genes: 563191.3.peg.1663 and 563191.3.peg.605

8. alkaline phosphatase (Dihydroneopterin), EC 3.1.3.1
   7,8-dihydroneopterin 3-triphosphate(4-) + 3 H2O => Dihydroneopterin + 2 H+ + 3 phosphate  (cytosol)
   Genes: 563191.3.peg.289

9. Meso-diaminopimelate D-dehydrogenase
   meso-2,6-Diaminoheptanedioate + H2O + NADP+ <=> H+ + L-2-Amino-6-oxopimelate + NADPH + Ammonium  (cytosol)
   Genes: 563191.3.peg.1244

10. dihydropteroate synthase
   2-Amino-4-hydroxy-6-hydroxymethyl-7,8-dihydropteridine + 4-Aminobenzoate => Dihydropteroate + H2O  (cytosol)
   Genes: 563191.3.peg.2064

11. dihydropteroate synthase, EC 2.5.1.15
   2-Amino-4-hydroxy-6-hydroxymethyl-7,8-dihydropteridine diphosphate + 4-Aminobenzoate => Dihydropteroate + Diphosphate  (cytosol)
   Genes: 563191.3.peg.2064

12. Formiminotetrahydrofolate Cyclodeaminase (Ec 4.3.1.4)
   5-Formiminotetrahydrofolate + 2 H+ <=> 5,10-Methenyltetrahydrofolate + Ammonium  (cytosol)
   Genes: 563191.3.peg.1664

13. Methylenetetrahydrofolate Dehydrogenase (NADP), EC 1.5.1.5
   5,10-Methylenetetrahydrofolate + NADP+ <=> 5,10-Methenyltetrahydrofolate + NADPH  (cytosol)
   Genes: 563191.3.peg.605

14. 5-Formethyltetrahydrofolate Cyclo-Ligase, EC 6.3.3.2
   5-formyltetrahydrofolate(2-) + ATP => ADP + 5,10-Methenyltetrahydrofolate + phosphate  (cytosol)
   Genes: 563191.3.peg.1948

15. methylenetetrahydrofolate reductase NADPH2
   5-Methyltetrahydrofolate + NADP+ <=> 2 H+ + 5,10-Methylenetetrahydrofolate + NADPH  (cytosol)
   Genes: 563191.3.peg.723

16. 5-Methyltetrahydrofolate:NAD+ Oxidoreductase / Ec:1.5.1.20
   5-Methyltetrahydrofolate + NAD+ <=> 2 H+ + 5,10-Methylenetetrahydrofolate + NADH  (cytosol)
   Genes: 563191.3.peg.723

17. GTP 7, 8-8, 9-Dihydrolase, EC 3.5.4.16
   GTP + H2O => Formamidopyrimidine nucleoside triphosphate  (cytosol)
   Genes: 563191.3.peg.2063

18. Formamidopyrimidine Nucleoside Triphosphate 7, 8-8, 9-Dihydrolase, EC 3.5.4.16
   Formamidopyrimidine nucleoside triphosphate + H2O => 2,5-Diaminopyrimidine nucleoside triphosphate + Formate + H+  (cytosol)
   Genes: 563191.3.peg.2063

19. GTP 7, 8-8, 9-Dihydrolase, EC 3.5.4.16
   2,5-Diaminopyrimidine nucleoside triphosphate => 2,5-Diamino-6-(5-triphosphoryl-3,4-trihydroxy-2-oxopentyl)- amino-4-oxopyrimidine  (cytosol)
   Genes: 563191.3.peg.2063

20. 2-Amino-4-Hydroxy-6- (Erythro-1, 2, 3-Trihydroxypropyl) Dihydropteridine Triphosphate 7, 8-8, 9-Dihydrolase, EC 3.5.4.16
   7,8-dihydroneopterin 3-triphosphate(4-) + H2O => 2,5-Diamino-6-(5-triphosphoryl-3,4-trihydroxy-2-oxopentyl)- amino-4-oxopyrimidine  (cytosol)
   Genes: 563191.3.peg.2063